AGORA2 Enterococcus faecalis 1448E03: Squalene and cholesterol synthesis
Organism: Enterococcus faecalis 1448E03
5 reactions and 5 genes.

1. Hydroxymethylglutaryl CoA synthase (HMGCOAS), EC 2.3.3.10
   Coenzyme A + proton + Hydroxymethylglutaryl-CoA <=> Acetoacetyl-CoA + Acetyl-CoA + Water  (cytosol)
   Genes: Q9G_RS10150

2. Mevalonate Kinase (ATP) Cytosol (MEVK1c)
   ATP + (R)-mevalonate => (R)-5-phosphonatomevalonate(3-) + ADP + proton  (cytosol)
   Genes: Q9G_RS07710

3. Phosphomevalonate Kinase, Cytosol (PMEVKc)
   (R)-5-phosphonatomevalonate(3-) + ATP => (R)-5-Diphosphomevalonate + ADP  (cytosol)
   Genes: Q9G_RS07700

4. Diphosphomevalonate Decarboxylase, Cytosol (DPMVDc)
   (R)-5-Diphosphomevalonate + ATP => ADP + Carbon dioxide + Isopentenyl diphosphate + hydrogenphosphate  (cytosol)
   Genes: Q9G_RS07705

5. Isopentenyl-Diphosphate D-Isomerase (IPDDI), EC 5.3.3.2
   Isopentenyl diphosphate <=> Dimethylallyl diphosphate  (cytosol)
   Genes: Q9G_RS07695

Genes: Q9G_RS07705, Q9G_RS10150, Q9G_RS07695, Q9G_RS07710, Q9G_RS07700